AGORA 1.03 Bifidobacterium animalis lactis Bi-07: genome-scale metabolic model of Bifidobacterium animalis lactis Bi-07
AGORA reconstructs the metabolism of human gut microbes semi-automatically (Magnusdottir et al. 2017, PMID 27893703).

The model has 1008 reactions, 906 metabolites and 487 genes. Metabolites by compartment: cytosol 786, extracellular space 120.

Subsystems (reactions, genes):
- Exchange/demand reaction: 133, 100
- Transport, extracellular: 122, 60
- Glycerophospholipid metabolism: 118, 10
- Fatty acid synthesis: 78, 3
- Nucleotide interconversion: 51, 22
- Cell wall biosynthesis: 31, 17
- Lipopolysaccharide biosynthesis: 30, 2
- Valine, leucine, and isoleucine metabolism: 22, 11
- Ubiquinone and other terpenoid-quinone biosynthesis: 20, 2
- Starch and sucrose metabolism: 19, 10
- Peptide metabolism: 18, 2
- Methionine and cysteine metabolism: 17, 15
- Glycolysis/gluconeogenesis: 17, 17
- Pentose phosphate pathway: 17, 13
- Citric acid cycle: 16, 7
- Glycine, serine, alanine, and threonine metabolism: 15, 14
- Folate metabolism: 14, 8
- Terpenoid backbone biosynthesis: 13, 7
- Lysine metabolism: 12, 7
- Purine synthesis: 12, 10
- Pyruvate metabolism: 11, 11
- Arginine and proline metabolism: 11, 14
- Pyrimidine synthesis: 11, 15
- Histidine metabolism: 11, 8
- Phenylalanine metabolism: 11, 11
- Vitamin B12 metabolism: 10, 0
- NAD metabolism: 10, 10
- Tryptophan metabolism: 9, 7
- Aminosugar metabolism: 8, 7
- Vitamin B6 metabolism: 7, 6
- Pentose and glucuronate interconversions: 7, 6
- CoA synthesis: 7, 6
- Heme synthesis: 7, 1
- Pyrimidine catabolism: 7, 2
- Fatty acid oxidation: 6, 0
- Urea cycle: 6, 4
- Alanine and aspartate metabolism: 6, 13
- Glutamate metabolism: 6, 7
- Plant polysaccharide degradation: 6, 4
- Fructose and mannose metabolism: 6, 6
- Vitamin B2 metabolism: 6, 6
- Galactose metabolism: 6, 9
- Purine catabolism: 5, 9
- Butanoate metabolism: 4, 1
- Propanoate metabolism: 4, 6
- Nucleotide salvage pathway: 4, 3
- Bile acid metabolism: 4, 1
- Thiamine metabolism: 4, 3
- Inositol phosphate metabolism: 4, 2
- Reactions with no subsystem: 3, 9
- Oxidative phosphorylation: 3, 2
- Tyrosine metabolism: 3, 2
- Glutathione metabolism: 2, 2
- Biotin metabolism: 2, 3
- Cholesterol metabolism: 2, 1
- Nucleotide sugar metabolism: 2, 3
- tRNA Charging: 2, 1
- Sulfur metabolism: 2, 1
- Unassigned: 2, 1
- Benzoate degradation: 1, 3
- Miscellaneous: 1, 1
- Glyoxylate and dicarboxylate metabolism: 1, 1
- Lipoate metabolism: 1, 1
- ROS detoxification: 1, 1
- Others: 1, 1

Biomass reaction biomass345: 0.0030965 10-Formyltetrahydrofolate + 0.0030965 2-Demethylmenaquinone 8 + 0.0030965 5-Methyltetrahydrofolate + 0.0030965 acyl carrier protein + 0.025011 Peptidoglycan polymer (n subunits) + 0.0030965 Adenosylcobalamin + 0.42793 L-alanine + 0.0030965 S-Adenosyl-L-methionine + 0.2467 L-argininium(1+) + 0.20083 L-asparagine + 0.20083 L-aspartate(1-) + 40.1102 ATP + 0.0030965 calcium(2+) + 0.0030965 Chloride + 0.010648 cardiolipin (tetraoctadecanoyl, n-C18:0) + 0.010648 cardiolipin (14-methyl-hexadecanoyl, anteiso-C17) + 0.010648 cardiolipin (15-methyl-hexadecanoyl, iso-C17) + 0.0030965 Coenzyme A + 0.0030965 Co2+ + 0.025011 core oligosaccharide lipid A + 0.084104 CTP + 0.0030965 Cu2+ + 0.076146 L-cysteine + 0.016021 dATP + 0.016021 dCTP + 0.016021 dGTP + DNA replication + 0.016021 dTTP + 0.0030965 Flavin adenine dinucleotide oxidized + 0.0030965 Fe2+ + 0.0030965 Fe3+ + 0.21909 L-glutamine + 0.21909 L-glutamate(1-) + 0.50987 Glycine + 0.0030965 Reduced glutathione + 0.13541 GTP + 35.5403 Water + 0.079264 L-histidine + 0.2418 L-isoleucine + 0.0030965 potassium + 0.37539 L-leucine + 0.28544 L-lysinium(1+) + 0.1278 L-methionine + 0.0030965 magnesium + 0.0030965 Mn2+ + 0.0030965 Menaquinone 8 + 0.0030965 Nicotinamide adenine dinucleotide + 0.0030965 Nicotinamide adenine dinucleotide phosphate + 0.010648 phosphatidylethanolamine (dioctadecanoyl, n-C18:0) + 0.010648 Phosphatidylethanolamine (14-methyl-hexadecanoyl, anteiso-C17) + 0.010648 Phosphatidylethanolamine (15-methyl-hexadecanoyl, iso-C17) + 0.010648 Phosphatidylglycerol (dioctadecanoyl, n-C18:0) + 0.010648 Phosphatidylglycerol (14-methyl-hexadecanoyl, anteiso-C17) + 0.010648 Phosphatidylglycerol (15-methyl-hexadecanoyl, iso-C17) + 0.15452 L-phenylalanine + 0.0030965 Protoheme + 0.18435 L-proline + Protein biosynthesis + 0.0030965 Putrescine + 0.0030965 Pyridoxal 5-phosphate + 0.0030965 Ubiquinone-8 + 0.0030965 Riboflavin + RNA transcription + 0.17946 L-serine + 0.0030965 Siroheme + 0.0030965 sulfate + 0.0030965 Spermidine + 0.0030965 5,6,7,8-Tetrahydrofolate + 0.0030965 Thiamine diphosphate + 0.21107 L-threonine + 0.047202 L-tryptophan + 0.12068 L-tyrosine + 0.025011 Undecaprenyl diphosphate + 0.090832 UTP + 0.35223 L-valine + 0.0030965 Zinc => 0.025011 Peptidoglycan polymer (n-1 subunits) + 40 ADP + 0.0030965 apoprotein + Produced biomass + 0.0030965 Cobinamide + 0.0030965 5,6-Dimethylbenzimidazole + 40 proton + 39.9969 hydrogenphosphate + 0.4846 Diphosphate